Organism: Bos taurus
Category: Metabolic

Summary:
A triglyceride (TG, triacylglycerol, TAG, or triacylglyceride) is an ester derived from glycerol and three fatty acids. Triglycerides are the main constituents of body fat in humans and other animals, as well as vegetable fat. They are also present in the blood to enable the bidirectional transference of adipose fat and blood glucose from the liver, and are a major component of human skin oils (Wikipedia). De novo biosynthesis of triglycerides is also known as the phosphatidic acid pathway, and it is mainly associated with the liver and adipose tissue. All membrane-localized enzymes are coloured dark green in the image. First, dihydroxyacetone phosphate (or glycerone phosphate) from glycolysis is used by the cytosolic enzyme glycerol-3-phosphate dehydrogenase [NAD(+)] to synthesize sn-glycerol 3-phosphate. Second, the mitochondrial outer membrane enzyme glycerol-3-phosphate acyltransferase esterifies an acyl-group to the sn-1 position of sn-glycerol 3-phosphate to form 1-acyl-sn-glycerol 3-phosphate (lysophosphatidic acid or LPA). The next three steps are localized to the endoplasmic reticulum membrane. The enzyme 1-acyl-sn-glycerol-3-phosphate acyltransferase converts LPA into phosphatidic acid (1,2-diacyl-sn-glycerol 3-phosphate) by esterifying an acyl-group to the sn-2 position of the glycerol backbone. Next, magnesium-dependent phosphatidate phosphatase catalyzes the conversion of phosphatidic acid into diacylglycerol. Last, the enzyme diacylglycerol O-acyltransferase synthesizes triacylglycerol from diacylglycerol and a fatty acyl-CoA.

Steps:
1. NADH + Dihydroxyacetone phosphate + Hydrogen Ion => NAD + Glycerol 3-phosphate; catalyst: Glycerol-3-phosphate dehydrogenase [NAD(+)], cytoplasmic (GPD1)
2. Glycerol 3-phosphate + cis-Vaccenoyl-CoA => Coenzyme A + LPA(18:1(11Z)/0:0); catalyst: Dihydroxyacetone phosphate acyltransferase (GNPAT)
3. Transport: LPA(18:1(11Z)/0:0) [Mitochondrial Outer Membrane] => LPA(18:1(11Z)/0:0) [Endoplasmic Reticulum Membrane]
4. gamma-Linolenoyl-CoA + LPA(18:1(11Z)/0:0) => Coenzyme A + PA(18:1(11Z)/18:3(6Z,9Z,12Z)); catalyst: 1-acyl-sn-glycerol-3-phosphate acyltransferase alpha (AGPAT1)
5. PA(18:1(11Z)/18:3(6Z,9Z,12Z)) + Water => DG(18:1(11Z)/18:3(6Z,9Z,12Z)/0:0) + Phosphate; catalyst: Lipin 1 (LPIN1)
6. Eicosapentaenoyl-CoA + DG(18:1(11Z)/18:3(6Z,9Z,12Z)/0:0) => Coenzyme A + TG(18:1(11Z)/18:3(6Z,9Z,12Z)/20:5(5Z,8Z,11Z,14Z,17Z)); catalyst: Diacylglycerol O-acyltransferase 1 (DGAT1)

Linked pathways:
Glycolysis via Dihydroxyacetone phosphate

Proteins:
Glycerol-3-phosphate dehydrogenase [NAD(+)], cytoplasmic (GPD1, Q5EA88); Dihydroxyacetone phosphate acyltransferase (GNPAT, A4IF87); Lipin 1 (LPIN1, E1BPE8); Diacylglycerol O-acyltransferase 1 (DGAT1, Q8MK44); 1-acyl-sn-glycerol-3-phosphate acyltransferase alpha (AGPAT1, Q95JH2)

Metabolites:
Coenzyme A; DG(18:1(11Z)/18:3(6Z,9Z,12Z)/0:0); Dihydroxyacetone phosphate; Eicosapentaenoyl-CoA; Glycerol 3-phosphate; Hydrogen Ion; LPA(18:1(11Z)/0:0); NAD; NADH; PA(18:1(11Z)/18:3(6Z,9Z,12Z)); Phosphate; TG(18:1(11Z)/18:3(6Z,9Z,12Z)/20:5(5Z,8Z,11Z,14Z,17Z)); Water; cis-Vaccenoyl-CoA; gamma-Linolenoyl-CoA

Pathway: De Novo Triacylglycerol Biosynthesis TG(18:1(11Z)/18:3(6Z,9Z,12Z)/20:5(5Z,8Z,11Z,14Z,17Z)) (SMP0074925, PW075941)